Phycisphaera-mikurensis (paromita98/RECONSTRUCTION-OF-GENOME-SCALE-METABOLIC-MODEL): chlorobenzene degradation
Organism: Phycisphaera mikurensis
4 reactions.

- H+ + O2 + NADH + Trichlorobenzene A → NAD + 3,4,6-Trichloro-cis-1,2-dihydroxycyclohexa-3,5-diene in the cytosol. rxn04646 (EC 1.14.12.26), no gene assigned.
- H+ + O2 + NADH + Chlorobenzene → NAD + 3-Chloro-cis-1,2-dihydroxycyclohexa-3,5-diene in the cytosol. rxn04671 (EC 1.14.12.26), no gene assigned.
- H+ + O2 + NADH + 1,3-Dichlorobenzene → NAD + (1R,2S)-3,5-dichlorocyclohexa-3,5-diene-1,2-diol in the cytosol. RXN-9853 (EC 1.14.12.26), no gene assigned.
- H+ + O2 + NADH + o-Dichlorobenzene → NAD + (1R,2S)-3,4-dichlorocyclohexa-3,5-diene-1,2-diol in the cytosol. RXN-9878 (EC 1.14.12.26), no gene assigned.